AGORA2 Enterobacter aerogenes EA1509E: Aminobenzoate degradation
Organism: Enterobacter aerogenes EA1509E
8 reactions and 13 genes.

1. 4 Hydroxybenzaldehyde NADP oxidoreductase (4HBALDDH)
   4-Hydroxybenzaldehyde (iJN746) + H2O + NADP+ => 4-hydroxybenzoate + 2 H+ + NADPH  (cytosol)
   Genes: epd [WP_015369761.1]
   MetaNetX MNXR10055

2. 4 hydroxybenzoate carboxy lyase phenol forming (4HBZCL)
   4-hydroxybenzoate + H+ <=> CO2 + Phenol  (cytosol)
   Genes: asd [WP_015368643.1] or EAEROS_RS17315
   MetaNetX MNXR7063

3. Aryl dialkyl phosphate hydrolase (ADAPH)
   Aryl dialkyl phosphate + H2O <=> Dialkyl phosphate + H+ + Phenol  (cytosol)
   Genes: WP_015369070.1 or EAEROS_RS19565

4. 4-Nitrophenyl phosphate phosphohydrolase (4NTPPH2), EC 3.1.3.1, 3.1.3.2, 3.1.3.41
   4-nitrophenyl phosphate(2-) + H2O => H+ + phosphate + 4-Hydroxynitrobenzene, p-Nitrophenol  (cytosol)
   Genes: (phoA [WP_015368025.1] or EAEROS_RS14035) or (yidA [WP_015369035.1] or I6L72_RS06980 [WP_015367562.1])
   MetaNetX MNXR6332

5. ATP:anthranilate N-adenylyltransferase (AAT)
   anthranilate + ATP <=> N-Adenylylanthranilate + Diphosphate  (cytosol)
   Genes: EAEROS_RS14790

6. 4-aminobenzoate,NADPH:oxygen oxidoreductase (1-hydroxylating, decarboxylating) (ABZOOR)
   4-Aminobenzoate + 2 H+ + NADPH + O2 => 4-Aminophenol + CO2 + H2O + NADP+  (cytosol)
   Genes: EAEROS_RS16090 or I6L72_RS02475 [WP_002887467.1]

7. 4-aminobenzoate,NADH:oxygen oxidoreductase (1-hydroxylating, decarboxylating) (ABZOR)
   4-Aminobenzoate + 2 H+ + NADH + O2 => 4-Aminophenol + CO2 + H2O + NAD+  (cytosol)
   Genes: EAEROS_RS16090 or I6L72_RS02475 [WP_002887467.1]

8. Digallate acylhydrolase (DGLTAH)
   Digallate + H2O <=> 2 Gallate + H+  (cytosol)
   Genes: WP_015366804.1